One subsystem of 626522.3 (emmamglass/bacterialvaginosis_interactions), a genome-scale metabolic model of Alloprevotella tannerae ATCC 51259: 11 reactions and 11 genes.
The model file names no subsystems; reactions are grouped by the subsystem or pathway that their identifiers have in BiGG, VMH, KEGG or MetaCyc, so a group may be only a fragment of its pathway.
Gene identifiers with a prefix, such as alq:C7Y71_006525, appear to be sequence matches in KEGG and can belong to other species.

- 2-C-methyl-D-erythritol2-4-cyclodiphosphate + 2 H+ + 2 Reducedferredoxin <-> 1-Hydroxy-2-methyl-2-butenyl 4-diphosphate + H2O + 2 Oxidizedferredoxin in the cytosol. (E)-4-hydroxy-3-methylbut-2-en-1-yl-diphosphate:oxidized ferredoxin (EC 1.17.7.1), encoded by alq:C7Y71_006525.
- NADH + H+ + 1-Hydroxy-2-methyl-2-butenyl 4-diphosphate -> H2O + NAD + DMAPP in the cytosol. (E)-4-hydroxy-3-methylbut-2-en-1-yl diphosphate reductase (EC 1.17.1.2), encoded by piv:NCTC13079_00754 or alq:C7Y71_008855.
- DMAPP + Isopentenyldiphosphate -> PPi + H+ + Geranyldiphosphate in the cytosol. (2E,6E)-farnesyl diphosphate synthetase (EC 2.5.1.1), encoded by alq:C7Y71_008875.
- Geranyldiphosphate + Isopentenyldiphosphate -> Farnesyldiphosphate + PPi + H+ in the cytosol. (2E,6E)-farnesyl diphosphate synthase (EC 2.5.1.10), encoded by alq:C7Y71_008875.
- Isopentenyldiphosphate + Farnesyldiphosphate -> Geranylgeranyl diphosphate + PPi + H+ in the cytosol. Trans,Trans-Farnesyl-Diphosphate:Isopentenyl-Diphosphate Farnesyltranstransferase (EC 2.5.1.29), encoded by alq:C7Y71_008875.
- 5 Isopentenyldiphosphate + Farnesyldiphosphate -> 5 PPi + 5 H+ + Farnesylfarnesylgeraniol in the cytosol. (2E,6E)-Farnesyl-Diphosphate:Isopentenyl-Diphosphate Farnesyltranstransferase (Adding 5 Isopentenyl Units) (EC 2.5.1.90), encoded by boa:Bovatus_03351 or bcae:A4V03_18640.
- NADPH + H+ + 1-Hydroxy-2-methyl-2-butenyl 4-diphosphate -> H2O + NADP + Isopentenyldiphosphate in the cytosol. (E)-4-hydroxy-3-methylbut-2-en-1-yl diphosphate reductase (EC 1.17.1.2), encoded by piv:NCTC13079_00754 or alq:C7Y71_008855.
- 7 Isopentenyldiphosphate + trans,trans,cis-Geranylgeranyl diphosphate -> Bactoprenyl diphosphate + 7 PPi + 7 H+ in the cytosol. Di-Trans,Poly-Cis-Decaprenyl-Diphosphate:Isopentenyl-Diphosphate (EC 2.5.1.31), encoded by pro:HMPREF0669_00725 or bfr:BF0505.
- 4--cytidine5-diphospho-2-C-methyl-D-erythritol + ATP <-> 2-phospho-4--cytidine5-diphospho-2-C-methyl-D-erythritol + ADP + H+ in the cytosol. Cdp-Me Kinase (EC 2.7.1.148), encoded by alq:C7Y71_001300.
- CMP + 2-C-methyl-D-erythritol2-4-cyclodiphosphate -> 2-phospho-4--cytidine5-diphospho-2-C-methyl-D-erythritol in the cytosol. 2-C-methyl-D-erythritol 2,4-cyclodiphosphate synthase (EC 4.6.1.12), encoded by bzg:C4H11_10850.
- 2-C-methyl-D-erythritol4-phosphate + NADP <-> NADPH + H+ + 1-deoxy-D-xylulose5-phosphate in the cytosol. 1-Deoxy-D-xylulose-5-phosphate isomeroreductase (EC 1.1.1.267), encoded by alq:C7Y71_001145.

Subsystem: Terpenoid backbone biosynthesis